Citric Acid Cycle in Clostridium hylemonae DSM 15053
Subsystem of EMBL GEMs Clostridium hylemonae DSM 15053, a genome-scale metabolic model of Clostridium hylemonae DSM 15053. It holds 8 reactions and 9 genes.
The model file names no subsystems; reactions are grouped by the subsystem or pathway that their identifiers have in BiGG, VMH, KEGG or MetaCyc, so a group may be only a fragment of its pathway.

1. Citrate synthase (CS), EC 2.3.3.3
   Acetyl-CoA + H2O + Oxaloacetate => Citrate + CoA + H+  (cytosol)
   Genes: WP_040434512.1 or WP_040435877.1

2. Aconitase (ACONT), EC 4.2.1.3
   Citrate <=> Isocitrate  (cytosol)
   Genes: WP_006443501.1

3. Aconitase (half-reaction B, Isocitrate hydro-lyase) (ACONTb), EC 4.2.1.3
   Cis-Aconitate + H2O <=> Isocitrate  (cytosol)
   Genes: WP_006443501.1

4. Isocitrate dehydrogenase (NADP) (ICDHyr), EC 1.1.1.42
   Isocitrate + NADP+ <=> 2-Oxoglutarate + CO2 + NADPH  (cytosol)
   Genes: WP_006441295.1

5. Aconitase (half-reaction A, Citrate hydro-lyase) (ACONTa), EC 4.2.1.3
   Citrate <=> Cis-Aconitate + H2O  (cytosol)
   Genes: WP_006443501.1

6. Fumarase (FUM), EC 4.2.1.2
   Fumarate + H2O <=> L-Malate  (cytosol)
   Genes: WP_040435165.1 and WP_083790620.1

7. Succinate dehydrogenase (SUCD1), EC 1.3.5.1
   FADH2 + Fumarate => FAD + Succinate  (cytosol)
   Genes: WP_050765519.1

8. Succinyl-CoA synthetase (ADP-forming) (SUCOAS), EC 6.2.1.5
   ATP + CoA + Succinate <=> ADP + Phosphate + Succinyl-CoA  (cytosol)
   Genes: WP_006442682.1 and WP_006442683.1